Metabolic pathways - Yersinia rohdei (part 1 of 9)
KEGG pathway yro01100
Organism: Yersinia rohdei (Prokaryotes > Bacteria > Enterobacteria > Yersinia)
Projected from a reference pathway through KEGG orthologs, so not all of it need apply to this organism.
Class: Pathway map

Fatty acid biosynthesis, elongation (module M00083, complete in this genome):
(1) Acetyl-[acyl-carrier protein] + Malonyl-[acyl-carrier protein] <=> Acetoacetyl-[acp]. Acetyl-[acyl-carrier protein] + Malonyl-[acyl-carrier protein] <=> Acetoacetyl-[acp] + CO2 + Acyl-carrier protein (R04355, EC 2.3.1.179, 2.3.1.41). Catalysed by 3-oxoacyl-[acyl-carrier-protein] synthase I: fabB (CH64_1255), CH64_1622; 3-oxoacyl-[acyl-carrier-protein] synthase II: CH64_1619, CH64_3407, fabF (CH64_930), fabF (CH64_998).
(2) Acetoacetyl-[acp] <=> (3R)-3-Hydroxybutanoyl-[acyl-carrier protein]. (3R)-3-Hydroxybutanoyl-[acyl-carrier protein] + NADP+ <=> Acetoacetyl-[acp] + NADPH + H+ (R04533, EC 1.1.1.100). Catalysed by 3-oxoacyl-[acyl-carrier protein] reductase: CH64_1620, CH64_294, CH64_3410, fabG (CH64_932).
(3) (3R)-3-Hydroxybutanoyl-[acyl-carrier protein] <=> But-2-enoyl-[acyl-carrier protein]. (3R)-3-Hydroxybutanoyl-[acyl-carrier protein] <=> But-2-enoyl-[acyl-carrier protein] + H2O (R04428, EC 4.2.1.59). Catalysed by 3-hydroxyacyl-[acyl-carrier protein] dehydratase / trans-2-decenoyl-[acyl-carrier protein] isomerase: fabA (CH64_996); 3-hydroxyacyl-[acyl-carrier-protein] dehydratase: fabZ (CH64_1662).
(4) But-2-enoyl-[acyl-carrier protein] <=> Butyryl-[acp]. Butyryl-[acp] + NAD+ <=> But-2-enoyl-[acyl-carrier protein] + NADH + H+ (R04429, EC 1.3.1.9). Catalysed by enoyl-[acyl-carrier protein] reductase / trans-2-enoyl-CoA reductase (NAD+): CH64_2556.
(5) Butyryl-[acp] + Malonyl-[acyl-carrier protein] <=> 3-Oxohexanoyl-[acp]. Butyryl-[acp] + Malonyl-[acyl-carrier protein] <=> 3-Oxohexanoyl-[acp] + CO2 + Acyl-carrier protein (R04952, EC 2.3.1.179, 2.3.1.41). Catalysed by 3-oxoacyl-[acyl-carrier-protein] synthase I: fabB, CH64_1622; 3-oxoacyl-[acyl-carrier-protein] synthase II: CH64_1619, CH64_3407, fabF.
(6) 3-Oxohexanoyl-[acp] <=> (3R)-3-Hydroxyhexanoyl-[acyl-carrier protein]. (3R)-3-Hydroxyhexanoyl-[acyl-carrier protein] + NADP+ <=> 3-Oxohexanoyl-[acp] + NADPH + H+ (R04953, EC 1.1.1.100). Catalysed by 3-oxoacyl-[acyl-carrier protein] reductase: CH64_1620, CH64_294, CH64_3410, fabG.
(7) (3R)-3-Hydroxyhexanoyl-[acyl-carrier protein] <=> trans-Hex-2-enoyl-[acp]. (3R)-3-Hydroxyhexanoyl-[acyl-carrier protein] <=> trans-Hex-2-enoyl-[acp] + H2O (R04954, EC 4.2.1.59). Catalysed by 3-hydroxyacyl-[acyl-carrier protein] dehydratase / trans-2-decenoyl-[acyl-carrier protein] isomerase: fabA; 3-hydroxyacyl-[acyl-carrier-protein] dehydratase: fabZ.
(8) trans-Hex-2-enoyl-[acp] <=> Hexanoyl-[acp]. Hexanoyl-[acp] + NAD+ <=> trans-Hex-2-enoyl-[acp] + NADH + H+ (R04955, EC 1.3.1.9). Catalysed by enoyl-[acyl-carrier protein] reductase / trans-2-enoyl-CoA reductase (NAD+): CH64_2556.
(9) Hexanoyl-[acp] + Malonyl-[acyl-carrier protein] <=> 3-Oxooctanoyl-[acp]. Hexanoyl-[acp] + Malonyl-[acyl-carrier protein] <=> 3-Oxooctanoyl-[acp] + CO2 + Acyl-carrier protein (R04957, EC 2.3.1.179, 2.3.1.41). Catalysed by 3-oxoacyl-[acyl-carrier-protein] synthase I: fabB, CH64_1622; 3-oxoacyl-[acyl-carrier-protein] synthase II: CH64_1619, CH64_3407, fabF.
(10) 3-Oxooctanoyl-[acp] <=> (3R)-3-Hydroxyoctanoyl-[acyl-carrier protein]. (3R)-3-Hydroxyoctanoyl-[acyl-carrier protein] + NADP+ <=> 3-Oxooctanoyl-[acp] + NADPH + H+ (R04536, EC 1.1.1.100). Catalysed by 3-oxoacyl-[acyl-carrier protein] reductase: CH64_1620, CH64_294, CH64_3410, fabG.
(11) (3R)-3-Hydroxyoctanoyl-[acyl-carrier protein] <=> trans-Oct-2-enoyl-[acp]. (3R)-3-Hydroxyoctanoyl-[acyl-carrier protein] <=> trans-Oct-2-enoyl-[acp] + H2O (R04537, EC 4.2.1.59). Catalysed by 3-hydroxyacyl-[acyl-carrier protein] dehydratase / trans-2-decenoyl-[acyl-carrier protein] isomerase: fabA; 3-hydroxyacyl-[acyl-carrier-protein] dehydratase: fabZ.
(12) trans-Oct-2-enoyl-[acp] <=> Octanoyl-[acp]. Octanoyl-[acp] + NAD+ <=> trans-Oct-2-enoyl-[acp] + NADH + H+ (R04958, EC 1.3.1.9). Catalysed by enoyl-[acyl-carrier protein] reductase / trans-2-enoyl-CoA reductase (NAD+): CH64_2556.
(13) Octanoyl-[acp] + Malonyl-[acyl-carrier protein] <=> 3-Oxodecanoyl-[acp]. Octanoyl-[acp] + Malonyl-[acyl-carrier protein] <=> 3-Oxodecanoyl-[acp] + CO2 + Acyl-carrier protein (R04960, EC 2.3.1.179, 2.3.1.41). Catalysed by 3-oxoacyl-[acyl-carrier-protein] synthase I: fabB, CH64_1622; 3-oxoacyl-[acyl-carrier-protein] synthase II: CH64_1619, CH64_3407, fabF.
(14) 3-Oxodecanoyl-[acp] <=> (3R)-3-Hydroxydecanoyl-[acyl-carrier protein]. (3R)-3-Hydroxydecanoyl-[acyl-carrier protein] + NADP+ <=> 3-Oxodecanoyl-[acp] + NADPH (R04534, EC 1.1.1.100). Catalysed by 3-oxoacyl-[acyl-carrier protein] reductase: CH64_1620, CH64_294, CH64_3410, fabG.
(15) (3R)-3-Hydroxydecanoyl-[acyl-carrier protein] <=> trans-Dec-2-enoyl-[acp]. (3R)-3-Hydroxydecanoyl-[acyl-carrier protein] <=> trans-Dec-2-enoyl-[acp] + H2O (R04535, EC 4.2.1.59). Catalysed by 3-hydroxyacyl-[acyl-carrier protein] dehydratase / trans-2-decenoyl-[acyl-carrier protein] isomerase: fabA; 3-hydroxyacyl-[acyl-carrier-protein] dehydratase: fabZ.
(16) trans-Dec-2-enoyl-[acp] <=> Decanoyl-[acp]. Decanoyl-[acp] + NAD+ <=> trans-Dec-2-enoyl-[acp] + NADH + H+ (R04961, EC 1.3.1.9). Catalysed by enoyl-[acyl-carrier protein] reductase / trans-2-enoyl-CoA reductase (NAD+): CH64_2556.
(17) Decanoyl-[acp] + Malonyl-[acyl-carrier protein] <=> 3-Oxododecanoyl-[acp]. Decanoyl-[acp] + Malonyl-[acyl-carrier protein] <=> 3-Oxododecanoyl-[acp] + CO2 + Acyl-carrier protein (R04963, EC 2.3.1.179, 2.3.1.41). Catalysed by 3-oxoacyl-[acyl-carrier-protein] synthase I: fabB, CH64_1622; 3-oxoacyl-[acyl-carrier-protein] synthase II: CH64_1619, CH64_3407, fabF.
(18) 3-Oxododecanoyl-[acp] <=> (3R)-3-Hydroxydodecanoyl-[acyl-carrier protein]. (3R)-3-Hydroxydodecanoyl-[acyl-carrier protein] + NADP+ <=> 3-Oxododecanoyl-[acp] + NADPH + H+ (R04964, EC 1.1.1.100). Catalysed by 3-oxoacyl-[acyl-carrier protein] reductase: CH64_1620, CH64_294, CH64_3410, fabG.
(19) (3R)-3-Hydroxydodecanoyl-[acyl-carrier protein] <=> trans-Dodec-2-enoyl-[acp]. (3R)-3-Hydroxydodecanoyl-[acyl-carrier protein] <=> trans-Dodec-2-enoyl-[acp] + H2O (R04965, EC 4.2.1.59). Catalysed by 3-hydroxyacyl-[acyl-carrier protein] dehydratase / trans-2-decenoyl-[acyl-carrier protein] isomerase: fabA; 3-hydroxyacyl-[acyl-carrier-protein] dehydratase: fabZ.
(20) trans-Dodec-2-enoyl-[acp] <=> Dodecanoyl-[acyl-carrier protein]. Dodecanoyl-[acyl-carrier protein] + NAD+ <=> trans-Dodec-2-enoyl-[acp] + NADH + H+ (R04724, EC 1.3.1.9). Catalysed by enoyl-[acyl-carrier protein] reductase / trans-2-enoyl-CoA reductase (NAD+): CH64_2556.
(21) Dodecanoyl-[acyl-carrier protein] + Malonyl-[acyl-carrier protein] <=> 3-Oxotetradecanoyl-[acp]. Dodecanoyl-[acyl-carrier protein] + Malonyl-[acyl-carrier protein] <=> 3-Oxotetradecanoyl-[acp] + CO2 + Acyl-carrier protein (R04726, EC 2.3.1.179, 2.3.1.41). Catalysed by 3-oxoacyl-[acyl-carrier-protein] synthase I: fabB, CH64_1622; 3-oxoacyl-[acyl-carrier-protein] synthase II: CH64_1619, CH64_3407, fabF.
(22) 3-Oxotetradecanoyl-[acp] <=> (3R)-3-Hydroxytetradecanoyl-[acyl-carrier protein]. (3R)-3-Hydroxytetradecanoyl-[acyl-carrier protein] + NADP+ <=> 3-Oxotetradecanoyl-[acp] + NADPH + H+ (R04566, EC 1.1.1.100). Catalysed by 3-oxoacyl-[acyl-carrier protein] reductase: CH64_1620, CH64_294, CH64_3410, fabG.
(23) (3R)-3-Hydroxytetradecanoyl-[acyl-carrier protein] <=> trans-Tetradec-2-enoyl-[acp]. (3R)-3-Hydroxytetradecanoyl-[acyl-carrier protein] <=> trans-Tetradec-2-enoyl-[acp] + H2O (R04568, EC 4.2.1.59). Catalysed by 3-hydroxyacyl-[acyl-carrier protein] dehydratase / trans-2-decenoyl-[acyl-carrier protein] isomerase: fabA; 3-hydroxyacyl-[acyl-carrier-protein] dehydratase: fabZ.
(24) trans-Tetradec-2-enoyl-[acp] <=> Tetradecanoyl-[acp]. Tetradecanoyl-[acp] + NAD+ <=> trans-Tetradec-2-enoyl-[acp] + NADH + H+ (R04966, EC 1.3.1.9). Catalysed by enoyl-[acyl-carrier protein] reductase / trans-2-enoyl-CoA reductase (NAD+): CH64_2556.
(25) Tetradecanoyl-[acp] + Malonyl-[acyl-carrier protein] <=> 3-Oxohexadecanoyl-[acp]. Tetradecanoyl-[acp] + Malonyl-[acyl-carrier protein] <=> 3-Oxohexadecanoyl-[acp] + CO2 + Acyl-carrier protein (R04968, EC 2.3.1.179, 2.3.1.41). Catalysed by 3-oxoacyl-[acyl-carrier-protein] synthase I: fabB, CH64_1622; 3-oxoacyl-[acyl-carrier-protein] synthase II: CH64_1619, CH64_3407, fabF.
(26) 3-Oxohexadecanoyl-[acp] <=> (3R)-3-Hydroxypalmitoyl-[acyl-carrier protein]. (3R)-3-Hydroxypalmitoyl-[acyl-carrier protein] + NADP+ <=> 3-Oxohexadecanoyl-[acp] + NADPH + H+ (R04543, EC 1.1.1.100). Catalysed by 3-oxoacyl-[acyl-carrier protein] reductase: CH64_1620, CH64_294, CH64_3410, fabG.
(27) (3R)-3-Hydroxypalmitoyl-[acyl-carrier protein] <=> trans-Hexadec-2-enoyl-[acp]. (3R)-3-Hydroxypalmitoyl-[acyl-carrier protein] <=> trans-Hexadec-2-enoyl-[acp] + H2O (R04544, EC 4.2.1.59). Catalysed by 3-hydroxyacyl-[acyl-carrier protein] dehydratase / trans-2-decenoyl-[acyl-carrier protein] isomerase: fabA; 3-hydroxyacyl-[acyl-carrier-protein] dehydratase: fabZ.
(28) trans-Hexadec-2-enoyl-[acp] <=> Hexadecanoyl-[acp]. Hexadecanoyl-[acp] + NAD+ <=> trans-Hexadec-2-enoyl-[acp] + NADH + H+ (R04969, EC 1.3.1.9). Catalysed by enoyl-[acyl-carrier protein] reductase / trans-2-enoyl-CoA reductase (NAD+): CH64_2556.

beta-Oxidation (module M00087, complete in this genome):
(1) Palmitoyl-CoA <=> trans-Hexadec-2-enoyl-CoA. Palmitoyl-CoA + FAD <=> trans-Hexadec-2-enoyl-CoA + FADH2 (R01279, EC 1.3.99.-). Catalysed by acyl-CoA dehydrogenase: CH64_3503.
(2) trans-Hexadec-2-enoyl-CoA <=> (S)-3-Hydroxyhexadecanoyl-CoA. (S)-3-Hydroxyhexadecanoyl-CoA <=> trans-Hexadec-2-enoyl-CoA + H2O (R04738, EC 4.2.1.17). Catalysed by 3-hydroxyacyl-CoA dehydrogenase / enoyl-CoA hydratase / 3-hydroxybutyryl-CoA epimerase: fadJ (CH64_1265); 3-hydroxyacyl-CoA dehydrogenase / enoyl-CoA hydratase / 3-hydroxybutyryl-CoA epimerase / enoyl-CoA isomerase: fadB (CH64_2859).
(3) (S)-3-Hydroxyhexadecanoyl-CoA <=> 3-Oxopalmitoyl-CoA. (S)-3-Hydroxyhexadecanoyl-CoA + NAD+ <=> 3-Oxopalmitoyl-CoA + NADH + H+ (R04737, EC 1.1.1.35). Catalysed by 3-hydroxyacyl-CoA dehydrogenase / enoyl-CoA hydratase / 3-hydroxybutyryl-CoA epimerase: fadJ; 3-hydroxyacyl-CoA dehydrogenase / enoyl-CoA hydratase / 3-hydroxybutyryl-CoA epimerase / enoyl-CoA isomerase: fadB.
(4) 3-Oxopalmitoyl-CoA <=> Tetradecanoyl-CoA + Acetyl-CoA. Tetradecanoyl-CoA + Acetyl-CoA <=> CoA + 3-Oxopalmitoyl-CoA (R03991, EC 2.3.1.16). Catalysed by acetyl-CoA acyltransferase: fadI (CH64_1266), fadA (CH64_2858).
(5) Tetradecanoyl-CoA <=> trans-Tetradec-2-enoyl-CoA. Tetradecanoyl-CoA + FAD <=> trans-Tetradec-2-enoyl-CoA + FADH2 (R03990, EC 1.3.99.-). Catalysed by acyl-CoA dehydrogenase: CH64_3503.
(6) trans-Tetradec-2-enoyl-CoA <=> (S)-3-Hydroxytetradecanoyl-CoA. (S)-3-Hydroxytetradecanoyl-CoA <=> trans-Tetradec-2-enoyl-CoA + H2O (R04740, EC 4.2.1.17). Catalysed by 3-hydroxyacyl-CoA dehydrogenase / enoyl-CoA hydratase / 3-hydroxybutyryl-CoA epimerase: fadJ; 3-hydroxyacyl-CoA dehydrogenase / enoyl-CoA hydratase / 3-hydroxybutyryl-CoA epimerase / enoyl-CoA isomerase: fadB.
(7) (S)-3-Hydroxytetradecanoyl-CoA <=> 3-Oxotetradecanoyl-CoA. (S)-3-Hydroxytetradecanoyl-CoA + NAD+ <=> 3-Oxotetradecanoyl-CoA + NADH (R04739, EC 1.1.1.35). Catalysed by 3-hydroxyacyl-CoA dehydrogenase / enoyl-CoA hydratase / 3-hydroxybutyryl-CoA epimerase: fadJ; 3-hydroxyacyl-CoA dehydrogenase / enoyl-CoA hydratase / 3-hydroxybutyryl-CoA epimerase / enoyl-CoA isomerase: fadB.
(8) 3-Oxotetradecanoyl-CoA <=> Lauroyl-CoA + Acetyl-CoA. Lauroyl-CoA + Acetyl-CoA <=> CoA + 3-Oxotetradecanoyl-CoA (R03858, EC 2.3.1.16). Catalysed by acetyl-CoA acyltransferase: fadI, fadA.
(9) Lauroyl-CoA <=> 2-trans-Dodecenoyl-CoA. Lauroyl-CoA + FAD <=> 2-trans-Dodecenoyl-CoA + FADH2 (R03857, EC 1.3.99.-). Catalysed by acyl-CoA dehydrogenase: CH64_3503.
(10) 2-trans-Dodecenoyl-CoA <=> (S)-3-Hydroxydodecanoyl-CoA. (S)-3-Hydroxydodecanoyl-CoA <=> 2-trans-Dodecenoyl-CoA + H2O (R04170, EC 4.2.1.17). Catalysed by 3-hydroxyacyl-CoA dehydrogenase / enoyl-CoA hydratase / 3-hydroxybutyryl-CoA epimerase: fadJ; 3-hydroxyacyl-CoA dehydrogenase / enoyl-CoA hydratase / 3-hydroxybutyryl-CoA epimerase / enoyl-CoA isomerase: fadB.
(11) (S)-3-Hydroxydodecanoyl-CoA <=> 3-Oxododecanoyl-CoA. (S)-3-Hydroxydodecanoyl-CoA + NAD+ <=> 3-Oxododecanoyl-CoA + NADH + H+ (R04741, EC 1.1.1.35). Catalysed by 3-hydroxyacyl-CoA dehydrogenase / enoyl-CoA hydratase / 3-hydroxybutyryl-CoA epimerase: fadJ; 3-hydroxyacyl-CoA dehydrogenase / enoyl-CoA hydratase / 3-hydroxybutyryl-CoA epimerase / enoyl-CoA isomerase: fadB.
(12) 3-Oxododecanoyl-CoA <=> Decanoyl-CoA + Acetyl-CoA. Decanoyl-CoA + Acetyl-CoA <=> CoA + 3-Oxododecanoyl-CoA (R04742, EC 2.3.1.16). Catalysed by acetyl-CoA acyltransferase: fadI, fadA.
(13) Decanoyl-CoA <=> trans-Dec-2-enoyl-CoA. Decanoyl-CoA + FAD <=> trans-Dec-2-enoyl-CoA + FADH2 (R04754, EC 1.3.99.-). Catalysed by acyl-CoA dehydrogenase: CH64_3503.
(14) trans-Dec-2-enoyl-CoA <=> (S)-Hydroxydecanoyl-CoA. (S)-Hydroxydecanoyl-CoA <=> trans-Dec-2-enoyl-CoA + H2O (R04744, EC 4.2.1.17). Catalysed by 3-hydroxyacyl-CoA dehydrogenase / enoyl-CoA hydratase / 3-hydroxybutyryl-CoA epimerase: fadJ; 3-hydroxyacyl-CoA dehydrogenase / enoyl-CoA hydratase / 3-hydroxybutyryl-CoA epimerase / enoyl-CoA isomerase: fadB.
(15) (S)-Hydroxydecanoyl-CoA <=> 3-Oxodecanoyl-CoA. Reaction R04743. No gene is listed for this step.
(16) 3-Oxodecanoyl-CoA <=> Octanoyl-CoA + Acetyl-CoA. Octanoyl-CoA + Acetyl-CoA <=> CoA + 3-Oxodecanoyl-CoA (R03778, EC 2.3.1.16). Catalysed by acetyl-CoA acyltransferase: fadI, fadA.
(17) Octanoyl-CoA <=> trans-Oct-2-enoyl-CoA. Octanoyl-CoA + FAD <=> trans-Oct-2-enoyl-CoA + FADH2 (R03777, EC 1.3.99.-). Catalysed by acyl-CoA dehydrogenase: CH64_3503.
(18) trans-Oct-2-enoyl-CoA <=> (S)-3-Hydroxyoctanoyl-CoA. (S)-3-Hydroxyoctanoyl-CoA <=> trans-Oct-2-enoyl-CoA + H2O (R04746, EC 4.2.1.17). Catalysed by 3-hydroxyacyl-CoA dehydrogenase / enoyl-CoA hydratase / 3-hydroxybutyryl-CoA epimerase: fadJ; 3-hydroxyacyl-CoA dehydrogenase / enoyl-CoA hydratase / 3-hydroxybutyryl-CoA epimerase / enoyl-CoA isomerase: fadB.
(19) (S)-3-Hydroxyoctanoyl-CoA <=> 3-Oxooctanoyl-CoA. (S)-3-Hydroxyoctanoyl-CoA + NAD+ <=> 3-Oxooctanoyl-CoA + NADH + H+ (R04745, EC 1.1.1.35). Catalysed by 3-hydroxyacyl-CoA dehydrogenase / enoyl-CoA hydratase / 3-hydroxybutyryl-CoA epimerase: fadJ; 3-hydroxyacyl-CoA dehydrogenase / enoyl-CoA hydratase / 3-hydroxybutyryl-CoA epimerase / enoyl-CoA isomerase: fadB.
(20) 3-Oxooctanoyl-CoA <=> Hexanoyl-CoA + Acetyl-CoA. Hexanoyl-CoA + Acetyl-CoA <=> CoA + 3-Oxooctanoyl-CoA (R04747, EC 2.3.1.16). Catalysed by acetyl-CoA acyltransferase: fadI, fadA.
(21) Hexanoyl-CoA <=> trans-Hex-2-enoyl-CoA. Hexanoyl-CoA + FAD <=> trans-Hex-2-enoyl-CoA + FADH2 (R04751, EC 1.3.99.-). Catalysed by acyl-CoA dehydrogenase: CH64_3503.
(22) trans-Hex-2-enoyl-CoA <=> (S)-Hydroxyhexanoyl-CoA. (S)-Hydroxyhexanoyl-CoA <=> trans-Hex-2-enoyl-CoA + H2O (R04749, EC 4.2.1.17). Catalysed by 3-hydroxyacyl-CoA dehydrogenase / enoyl-CoA hydratase / 3-hydroxybutyryl-CoA epimerase: fadJ; 3-hydroxyacyl-CoA dehydrogenase / enoyl-CoA hydratase / 3-hydroxybutyryl-CoA epimerase / enoyl-CoA isomerase: fadB.
(23) (S)-Hydroxyhexanoyl-CoA <=> 3-Oxohexanoyl-CoA. (S)-Hydroxyhexanoyl-CoA + NAD+ <=> 3-Oxohexanoyl-CoA + NADH + H+ (R04748, EC 1.1.1.35). Catalysed by 3-hydroxyacyl-CoA dehydrogenase / enoyl-CoA hydratase / 3-hydroxybutyryl-CoA epimerase: fadJ; 3-hydroxyacyl-CoA dehydrogenase / enoyl-CoA hydratase / 3-hydroxybutyryl-CoA epimerase / enoyl-CoA isomerase: fadB.
(24) 3-Oxohexanoyl-CoA <=> Butanoyl-CoA + Acetyl-CoA. Acetyl-CoA + Butanoyl-CoA <=> CoA + 3-Oxohexanoyl-CoA (R01177, EC 2.3.1.16). Catalysed by acetyl-CoA acyltransferase: fadI, fadA.
(25) Butanoyl-CoA <=> Crotonoyl-CoA. Butanoyl-CoA + FAD <=> FADH2 + Crotonoyl-CoA (R01175, EC 1.3.99.-). Catalysed by acyl-CoA dehydrogenase: CH64_3503.
(26) Crotonoyl-CoA <=> (S)-3-Hydroxybutanoyl-CoA. (S)-3-Hydroxybutanoyl-CoA <=> Crotonoyl-CoA + H2O (R03026, EC 4.2.1.17). Catalysed by 3-hydroxyacyl-CoA dehydrogenase / enoyl-CoA hydratase / 3-hydroxybutyryl-CoA epimerase: fadJ; 3-hydroxyacyl-CoA dehydrogenase / enoyl-CoA hydratase / 3-hydroxybutyryl-CoA epimerase / enoyl-CoA isomerase: fadB.
(27) (S)-3-Hydroxybutanoyl-CoA <=> Acetoacetyl-CoA. (S)-3-Hydroxybutanoyl-CoA + NAD+ <=> Acetoacetyl-CoA + NADH + H+ (R01975, EC 1.1.1.35). Catalysed by 3-hydroxyacyl-CoA dehydrogenase / enoyl-CoA hydratase / 3-hydroxybutyryl-CoA epimerase: fadJ; 3-hydroxyacyl-CoA dehydrogenase / enoyl-CoA hydratase / 3-hydroxybutyryl-CoA epimerase / enoyl-CoA isomerase: fadB.
(28) Acetoacetyl-CoA <=> Acetyl-CoA. 2 Acetyl-CoA <=> CoA + Acetoacetyl-CoA (R00238, EC 2.3.1.16). Catalysed by acetyl-CoA acyltransferase: fadI, fadA.

Tetrahydrofolate biosynthesis, GTP => THF (module M00126, complete in this genome):
(1) GTP <=> Formamidopyrimidine nucleoside triphosphate. GTP + H2O <=> Formamidopyrimidine nucleoside triphosphate (R00428, EC 3.5.4.16). Catalysed by GTP cyclohydrolase IA: folE (CH64_7).
(2) Formamidopyrimidine nucleoside triphosphate <=> 2,5-Diaminopyrimidine nucleoside triphosphate. Formamidopyrimidine nucleoside triphosphate + H2O <=> 2,5-Diaminopyrimidine nucleoside triphosphate + Formate (R05046, EC 3.5.4.16). Catalysed by GTP cyclohydrolase IA: folE.
(3) 2,5-Diaminopyrimidine nucleoside triphosphate <=> 2,5-Diamino-6-(5'-triphosphoryl-3',4'-trihydroxy-2'-oxopentyl)-amino-4-oxopyrimidine (R05048, EC 3.5.4.16). Catalysed by GTP cyclohydrolase IA: folE.
(4) 2,5-Diamino-6-(5'-triphosphoryl-3',4'-trihydroxy-2'-oxopentyl)-amino-4-oxopyrimidine <=> 7,8-Dihydroneopterin 3'-triphosphate. 7,8-Dihydroneopterin 3'-triphosphate + H2O <=> 2,5-Diamino-6-(5'-triphosphoryl-3',4'-trihydroxy-2'-oxopentyl)-amino-4-oxopyrimidine (R04639, EC 3.5.4.16). Catalysed by GTP cyclohydrolase IA: folE.
(5) 7,8-Dihydroneopterin 3'-triphosphate <=> Dihydroneopterin phosphate. 7,8-Dihydroneopterin 3'-triphosphate + H2O <=> Dihydroneopterin phosphate + Diphosphate (R04638, EC 3.6.1.67). Catalysed by dihydroneopterin triphosphate diphosphatase: nudB (CH64_400).
(6) Dihydroneopterin phosphate <=> 7,8-Dihydroneopterin. Reaction R04621. No gene is listed for this step.
- Alternative to steps 5-6: 7,8-Dihydroneopterin 3'-triphosphate <=> 7,8-Dihydroneopterin. 7,8-Dihydroneopterin 3'-triphosphate + 3 H2O <=> 7,8-Dihydroneopterin + 3 Orthophosphate (R04620, EC 3.1.3.1). Catalysed by alkaline phosphatase: phoA (CH64_611).
(7) 7,8-Dihydroneopterin <=> 6-(Hydroxymethyl)-7,8-dihydropterin. 7,8-Dihydroneopterin <=> Glycolaldehyde + 6-(Hydroxymethyl)-7,8-dihydropterin (R03504, EC 4.1.2.25). Catalysed by 7,8-dihydroneopterin aldolase/epimerase/oxygenase: folB (CH64_2055).
(8) 6-(Hydroxymethyl)-7,8-dihydropterin <=> 6-Hydroxymethyl-7,8-dihydropterin diphosphate. ATP + 6-(Hydroxymethyl)-7,8-dihydropterin <=> AMP + 6-Hydroxymethyl-7,8-dihydropterin diphosphate (R03503, EC 2.7.6.3). Catalysed by 2-amino-4-hydroxy-6-hydroxymethyldihydropteridine diphosphokinase: folK (CH64_3343).
(9) From the product of step 7: 6-(Hydroxymethyl)-7,8-dihydropterin <=> Dihydropteroate. 6-(Hydroxymethyl)-7,8-dihydropterin + 4-Aminobenzoate <=> Dihydropteroate + H2O (R03066, EC 2.5.1.15). Catalysed by dihydropteroate synthase: folP (CH64_3057).
(10) From the product of step 8: 6-Hydroxymethyl-7,8-dihydropterin diphosphate <=> Dihydropteroate. 6-Hydroxymethyl-7,8-dihydropterin diphosphate + 4-Aminobenzoate <=> Diphosphate + Dihydropteroate (R03067, EC 2.5.1.15). Catalysed by dihydropteroate synthase: folP.
(11) Dihydropteroate <=> Dihydrofolate. ATP + Dihydropteroate + L-Glutamate <=> ADP + Orthophosphate + Dihydrofolate (R02237, EC 6.3.2.12, 6.3.2.17). Catalysed by dihydrofolate synthase / folylpolyglutamate synthase: folC (CH64_1230).
(12) Dihydrofolate <=> Tetrahydrofolate. Tetrahydrofolate + NAD+ <=> Dihydrofolate + NADH + H+ (R00936, EC 1.5.1.3). Catalysed by dihydrofolate reductase: folA (CH64_3247). Alternatively: Tetrahydrofolate + NADP+ <=> Dihydrofolate + NADPH + H+ (R00939, EC 1.5.1.3). Catalysed by dihydrofolate reductase: folA.

De novo purine biosynthesis, PRPP + glutamine => IMP (module M00048, complete in this genome):
(1) 5-Phospho-alpha-D-ribose 1-diphosphate + L-Glutamine <=> 5-Phosphoribosylamine. 5-Phosphoribosylamine + Diphosphate + L-Glutamate <=> L-Glutamine + 5-Phospho-alpha-D-ribose 1-diphosphate + H2O (R01072, EC 2.4.2.14). Catalysed by amidophosphoribosyltransferase: purF (CH64_1227).
(2) 5-Phosphoribosylamine <=> 5'-Phosphoribosylglycinamide. ATP + 5-Phosphoribosylamine + Glycine <=> ADP + Orthophosphate + 5'-Phosphoribosylglycinamide (R04144, EC 6.3.4.13). Catalysed by phosphoribosylamine---glycine ligase: purD (CH64_2899).
(3) 5'-Phosphoribosylglycinamide <=> 5'-Phosphoribosyl-N-formylglycinamide. 10-Formyltetrahydrofolate + 5'-Phosphoribosylglycinamide <=> Tetrahydrofolate + 5'-Phosphoribosyl-N-formylglycinamide (R04325, EC 2.1.2.2). Catalysed by phosphoribosylglycinamide formyltransferase 1: purN (CH64_1418). Alternatively: Formate + ATP + 5'-Phosphoribosylglycinamide <=> ADP + Orthophosphate + 5'-Phosphoribosyl-N-formylglycinamide (R06974, EC 6.3.1.21). Catalysed by phosphoribosylglycinamide formyltransferase 2: purT (CH64_842).
(4) 5'-Phosphoribosyl-N-formylglycinamide <=> 2-(Formamido)-N1-(5'-phosphoribosyl)acetamidine. ATP + 5'-Phosphoribosyl-N-formylglycinamide + L-Glutamine + H2O <=> ADP + Orthophosphate + 2-(Formamido)-N1-(5'-phosphoribosyl)acetamidine + L-Glutamate (R04463, EC 6.3.5.3). Catalysed by phosphoribosylformylglycinamidine synthase: purL (CH64_1499).
(5) 2-(Formamido)-N1-(5'-phosphoribosyl)acetamidine <=> Aminoimidazole ribotide. ATP + 2-(Formamido)-N1-(5'-phosphoribosyl)acetamidine <=> ADP + Orthophosphate + Aminoimidazole ribotide (R04208, EC 6.3.3.1). Catalysed by phosphoribosylformylglycinamidine cyclo-ligase: purM (CH64_1417).
(6) Aminoimidazole ribotide <=> 5-Carboxyamino-1-(5-phospho-D-ribosyl)imidazole. ATP + Aminoimidazole ribotide + HCO3- <=> ADP + Orthophosphate + 5-Carboxyamino-1-(5-phospho-D-ribosyl)imidazole (R07404, EC 6.3.4.18). Catalysed by 5-(carboxyamino)imidazole ribonucleotide synthase: purK (CH64_3643).
(7) 5-Carboxyamino-1-(5-phospho-D-ribosyl)imidazole <=> 1-(5-Phospho-D-ribosyl)-5-amino-4-imidazolecarboxylate (R07405, EC 5.4.99.18). Catalysed by 5-(carboxyamino)imidazole ribonucleotide mutase: purE (CH64_3644).
(8) 1-(5-Phospho-D-ribosyl)-5-amino-4-imidazolecarboxylate <=> 1-(5'-Phosphoribosyl)-5-amino-4-(N-succinocarboxamide)-imidazole. ATP + 1-(5-Phospho-D-ribosyl)-5-amino-4-imidazolecarboxylate + L-Aspartate <=> ADP + Orthophosphate + 1-(5'-Phosphoribosyl)-5-amino-4-(N-succinocarboxamide)-imidazole (R04591, EC 6.3.2.6). Catalysed by phosphoribosylaminoimidazole-succinocarboxamide synthase: purC (CH64_1406).
(9) 1-(5'-Phosphoribosyl)-5-amino-4-(N-succinocarboxamide)-imidazole <=> 1-(5'-Phosphoribosyl)-5-amino-4-imidazolecarboxamide. 1-(5'-Phosphoribosyl)-5-amino-4-(N-succinocarboxamide)-imidazole <=> Fumarate + 1-(5'-Phosphoribosyl)-5-amino-4-imidazolecarboxamide (R04559, EC 4.3.2.2). Catalysed by adenylosuccinate lyase: purB (CH64_903).
(10) 1-(5'-Phosphoribosyl)-5-amino-4-imidazolecarboxamide <=> 1-(5'-Phosphoribosyl)-5-formamido-4-imidazolecarboxamide. 10-Formyltetrahydrofolate + 1-(5'-Phosphoribosyl)-5-amino-4-imidazolecarboxamide <=> Tetrahydrofolate + 1-(5'-Phosphoribosyl)-5-formamido-4-imidazolecarboxamide (R04560, EC 2.1.2.3). Catalysed by phosphoribosylaminoimidazolecarboxamide formyltransferase / IMP cyclohydrolase: purH (CH64_2900).
(11) 1-(5'-Phosphoribosyl)-5-formamido-4-imidazolecarboxamide <=> IMP. IMP + H2O <=> 1-(5'-Phosphoribosyl)-5-formamido-4-imidazolecarboxamide (R01127, EC 3.5.4.10). Catalysed by phosphoribosylaminoimidazolecarboxamide formyltransferase / IMP cyclohydrolase: purH.

Pentose phosphate pathway (Pentose phosphate cycle) (module M00004, complete in this genome):
(1) beta-D-Glucose 6-phosphate <=> D-Glucono-1,5-lactone 6-phosphate. beta-D-Glucose 6-phosphate + NADP+ <=> D-Glucono-1,5-lactone 6-phosphate + NADPH + H+ (R02736, EC 1.1.1.363, 1.1.1.49). Catalysed by glucose-6-phosphate 1-dehydrogenase: zwf (CH64_414). Alternatively: beta-D-Glucose 6-phosphate + NAD+ <=> D-Glucono-1,5-lactone 6-phosphate + NADH + H+ (R10907, EC 1.1.1.363). Catalysed by glucose-6-phosphate 1-dehydrogenase: zwf.
(2) D-Glucono-1,5-lactone 6-phosphate <=> 6-Phospho-D-gluconate. D-Glucono-1,5-lactone 6-phosphate + H2O <=> 6-Phospho-D-gluconate (R02035, EC 3.1.1.31). Catalysed by 6-phosphogluconolactonase: CH64_3824.
(3) 6-Phospho-D-gluconate <=> D-Ribulose 5-phosphate. 6-Phospho-D-gluconate + NADP+ <=> D-Ribulose 5-phosphate + CO2 + NADPH + H+ (R01528, EC 1.1.1.44). Catalysed by 6-phosphogluconate dehydrogenase: gnd (CH64_60). Alternatively: 6-Phospho-D-gluconate + NAD+ <=> D-Ribulose 5-phosphate + CO2 + NADH + H+ (R10221, EC 1.1.1.343). Catalysed by 6-phosphogluconate dehydrogenase: gnd.
(4) D-Ribulose 5-phosphate <=> D-Xylulose 5-phosphate (R01529, EC 5.1.3.1). Catalysed by ribulose-phosphate 3-epimerase: rpe (CH64_2387).
(5) From the product of step 3: D-Ribulose 5-phosphate <=> D-Ribose 5-phosphate. D-Ribose 5-phosphate <=> D-Ribulose 5-phosphate (R01056, EC 5.3.1.6). Catalysed by ribose 5-phosphate isomerase A: rpiA (CH64_1795).
(6) D-Ribose 5-phosphate + D-Xylulose 5-phosphate <=> Sedoheptulose 7-phosphate + D-Glyceraldehyde 3-phosphate. Sedoheptulose 7-phosphate + D-Glyceraldehyde 3-phosphate <=> D-Ribose 5-phosphate + D-Xylulose 5-phosphate (R01641, EC 2.2.1.1). Catalysed by transketolase: tkt (CH64_1804), CH64_3436, CH64_3437.
(7) Sedoheptulose 7-phosphate + D-Glyceraldehyde 3-phosphate <=> D-Erythrose 4-phosphate + D-Fructose 6-phosphate (R08575, EC 2.2.1.2). Catalysed by transaldolase: tal (CH64_3226).
(8) D-Erythrose 4-phosphate + D-Xylulose 5-phosphate <=> D-Fructose 6-phosphate + D-Glyceraldehyde 3-phosphate. D-Fructose 6-phosphate + D-Glyceraldehyde 3-phosphate <=> D-Erythrose 4-phosphate + D-Xylulose 5-phosphate (R01067, EC 2.2.1.1). Catalysed by transketolase: tkt, CH64_3436, CH64_3437.
(9) D-Fructose 6-phosphate <=> alpha-D-Glucose 6-phosphate. alpha-D-Glucose 6-phosphate <=> D-Fructose 6-phosphate (R13199, EC 5.3.1.9). Catalysed by glucose-6-phosphate isomerase: pgi (CH64_2289).
(10) alpha-D-Glucose 6-phosphate <=> beta-D-Glucose 6-phosphate (R02739, EC 5.1.3.15, 5.3.1.9). Catalysed by glucose-6-phosphate 1-epimerase: CH64_449; glucose-6-phosphate isomerase: pgi.

Citrate cycle (TCA cycle, Krebs cycle) (module M00009, complete in this genome):
(1) Acetyl-CoA + Oxaloacetate <=> Citrate. Citrate + CoA <=> Acetyl-CoA + H2O + Oxaloacetate (R00351, EC 2.3.3.1). Catalysed by citrate synthase: gltA (CH64_3781).
(2) Citrate <=> Isocitrate. Citrate <=> cis-Aconitate + H2O (R01325, EC 4.2.1.3). Catalysed by aconitate hydratase: acnA (CH64_515); aconitate hydratase 2 / 2-methylisocitrate dehydratase: acnB (CH64_3320). Then: Isocitrate <=> cis-Aconitate + H2O (R01900, EC 4.2.1.3). Catalysed by aconitate hydratase: acnA; aconitate hydratase 2 / 2-methylisocitrate dehydratase: acnB. Alternatively: Citrate <=> Isocitrate (R01324, EC 4.2.1.3). Catalysed by aconitate hydratase: acnA; aconitate hydratase 2 / 2-methylisocitrate dehydratase: acnB.
(3) Isocitrate <=> 2-Oxoglutarate. Isocitrate + NADP+ <=> Oxalosuccinate + NADPH + H+ (R01899, EC 1.1.1.42). Catalysed by isocitrate dehydrogenase: icd (CH64_898). Then: Oxalosuccinate <=> 2-Oxoglutarate + CO2 (R00268, EC 1.1.1.42). Catalysed by isocitrate dehydrogenase: icd. Alternatively: Isocitrate + NADP+ <=> 2-Oxoglutarate + CO2 + NADPH + H+ (R00267, EC 1.1.1.42). Catalysed by isocitrate dehydrogenase: icd.
(4) 2-Oxoglutarate + Enzyme N6-(lipoyl)lysine => [Dihydrolipoyllysine-residue succinyltransferase] S-succinyldihydrolipoyllysine. 2-Oxoglutarate + Thiamin diphosphate <=> 3-Carboxy-1-hydroxypropyl-ThPP + CO2 (R00621, EC 1.2.4.2). Catalysed by 2-oxoglutarate dehydrogenase E1 component: sucA (CH64_3786). Then: 3-Carboxy-1-hydroxypropyl-ThPP + Enzyme N6-(lipoyl)lysine <=> [Dihydrolipoyllysine-residue succinyltransferase] S-succinyldihydrolipoyllysine + Thiamin diphosphate (R03316, EC 1.2.4.2). Catalysed by 2-oxoglutarate dehydrogenase E1 component: sucA. Alternatively: 2-Oxoglutarate + Enzyme N6-(lipoyl)lysine <=> [Dihydrolipoyllysine-residue succinyltransferase] S-succinyldihydrolipoyllysine + CO2 (R01700, EC 1.2.4.2). Catalysed by 2-oxoglutarate dehydrogenase E1 component: sucA.
(5) [Dihydrolipoyllysine-residue succinyltransferase] S-succinyldihydrolipoyllysine => Succinyl-CoA + Enzyme N6-(dihydrolipoyl)lysine. Succinyl-CoA + Enzyme N6-(dihydrolipoyl)lysine <=> CoA + [Dihydrolipoyllysine-residue succinyltransferase] S-succinyldihydrolipoyllysine (R02570, EC 2.3.1.61). Catalysed by 2-oxoglutarate dehydrogenase E2 component (dihydrolipoamide succinyltransferase): sucB (CH64_3787).
(6) Enzyme N6-(dihydrolipoyl)lysine <=> Enzyme N6-(lipoyl)lysine. Enzyme N6-(dihydrolipoyl)lysine + NAD+ <=> Enzyme N6-(lipoyl)lysine + NADH + H+ (R07618, EC 1.8.1.4). Catalysed by dihydrolipoyl dehydrogenase: CH64_2716, lpdA (CH64_3316).
(7) Succinyl-CoA <=> Succinate. ATP + Succinate + CoA <=> ADP + Orthophosphate + Succinyl-CoA (R00405, EC 6.2.1.5). Catalysed by succinyl-CoA synthetase alpha subunit: sucD (CH64_3789); succinyl-CoA synthetase beta subunit: sucC (CH64_3788).
(8) Succinate <=> Fumarate. Quinone + Succinate <=> Hydroquinone + Fumarate (R02164, EC 1.3.5.1). Catalysed by succinate dehydrogenase flavoprotein subunit: sdhA (CH64_3784); succinate dehydrogenase iron-sulfur subunit: sdhB (CH64_3785); succinate dehydrogenase cytochrome b subunit: sdhC (CH64_3782); succinate dehydrogenase membrane anchor subunit: sdhD (CH64_3783); succinate dehydrogenase flavoprotein subunit: frdA (CH64_2991); succinate dehydrogenase iron-sulfur subunit: frdB (CH64_2990); succinate dehydrogenase subunit C: frdC (CH64_2989); succinate dehydrogenase subunit D: frdD (CH64_2988).
(9) Fumarate <=> (S)-Malate. (S)-Malate <=> Fumarate + H2O (R01082, EC 4.2.1.2). Catalysed by fumarate hydratase, class I: CH64_1333, CH64_3426; fumarate hydratase, class II: fumC (CH64_2958), fumC (CH64_561).
(10) (S)-Malate <=> Oxaloacetate. (S)-Malate + NAD+ <=> Oxaloacetate + NADH + H+ (R00342, EC 1.1.1.37). Catalysed by malate dehydrogenase: mdh (CH64_3042).

Valine/isoleucine biosynthesis, pyruvate => valine / 2-oxobutanoate => isoleucine (module M00019, complete in this genome):
(1) Pyruvate <=> (S)-2-Acetolactate. (S)-2-Acetolactate + CO2 <=> 2 Pyruvate (R00226, EC 2.2.1.6). Catalysed by acetolactate synthase I/II/III large subunit: CH64_1866, ilvB (CH64_2739), ilvB (CH64_3276), ilvB (CH64_601); acetolactate synthase I/III small subunit: ilvN (CH64_3277), ilvN (CH64_602); acetolactate synthase II small subunit: ilvM (CH64_2740).
(2) (S)-2-Acetolactate <=> 3-Hydroxy-3-methyl-2-oxobutanoic acid (R05071, EC 1.1.1.86). Catalysed by ketol-acid reductoisomerase: ilvC (CH64_2745).
(3) 3-Hydroxy-3-methyl-2-oxobutanoic acid => (R)-2,3-Dihydroxy-3-methylbutanoate. (R)-2,3-Dihydroxy-3-methylbutanoate + NADP+ <=> 3-Hydroxy-3-methyl-2-oxobutanoic acid + NADPH + H+ (R04440, EC 1.1.1.86). Catalysed by ketol-acid reductoisomerase: ilvC.
- Alternative to steps 2-3: (S)-2-Acetolactate => (R)-2,3-Dihydroxy-3-methylbutanoate. (R)-2,3-Dihydroxy-3-methylbutanoate + NADP+ <=> (S)-2-Acetolactate + NADPH + H+ (R04439, EC 1.1.1.86). Catalysed by ketol-acid reductoisomerase: ilvC.
(4) (R)-2,3-Dihydroxy-3-methylbutanoate <=> 3-Methyl-2-oxobutanoic acid. (R)-2,3-Dihydroxy-3-methylbutanoate <=> 3-Methyl-2-oxobutanoic acid + H2O (R04441, EC 4.2.1.9). Catalysed by dihydroxy-acid dehydratase: ilvD (CH64_2742).
